aromatic biogenic amine degradation (bacteria) in an organism or community that the file does not name
Subsystem of GCA_051201525.1 (dienerlab/2026_strain_course), a genome-scale metabolic model of an organism or community that the file does not name. It holds 18 reactions and 1 gene.

1. Tryptamine:oxygen oxidoreductase(deaminating)(flavin-containing), EC 1.4.3.4
   H2O + O2 + Tryptamine => NH3 + H2O2 + Indoleacetaldehyde  (cytosol)
   Genes: CP170812_1_1243

2. Tyramine:oxygen oxidoreductase(deaminating)(flavin-containing), EC 1.4.3.4
   H2O + O2 + Tyramine => NH3 + H2O2 + 4-Hydroxyphenylacetaldehyde  (cytosol)
   Genes: CP170812_1_1243

3. Aminoacetone:oxygen oxidoreductase(deaminating)(flavin-containing), EC 1.4.3.4
   H2O + O2 + Aminoacetone => NH3 + H2O2 + 2-Oxopropanal  (cytosol)
   Genes: CP170812_1_1243

4. 4-[(1R)-2-Amino-1-hydroxyethyl]-1,2-benzenediol:oxygen oxidoreductase(deaminating)(flavin-containing), EC 1.4.3.4
   H2O + O2 + Arterenol => NH3 + H2O2 + 3,4-Dihydroxymandelaldehyde  (cytosol)
   Genes: CP170812_1_1243

5. Phenethylamine:oxygen oxidoreductase (deaminating), EC 1.4.3.4
   H2O + O2 + Phenethylamine => NH3 + H2O2 + alpha-Tolualdehyde  (cytosol)
   Genes: CP170812_1_1243

6. 5-Hydroxytryptamine:oxygen oxidoreductase(deaminating)(flavin-containing), EC 1.4.3.4
   H2O + O2 + Serotonin => NH3 + H2O2 + 5-Hydroxyindoleacetaldehyde  (cytosol)
   Genes: CP170812_1_1243

7. 4-[(1R)-1-Hydroxy-2-(methylamino)ethyl]-1,2-benzenediol:oxygen oxidoreductase(deaminating)(flavin-containing), EC 1.4.3.4
   H2O + O2 + L-Adrenaline => H2O2 + 3,4-Dihydroxymandelaldehyde + Methanamine  (cytosol)
   Genes: CP170812_1_1243

8. N-Acetylputrescine:oxygen oxidoreductase(deaminating)(flavin-containing), EC 1.4.3.4
   H2O + O2 + N-Acetylputrescine => NH3 + H2O2 + N4-Acetylaminobutanal  (cytosol)
   Genes: CP170812_1_1243

9. 4-(2-Aminoethyl)-1,2-benzenediol:oxygen oxidoreductase(deaminating)(flavin-containing), EC 1.4.3.4
   H2O + O2 + Dopamine => NH3 + H2O2 + Protocatechuatealdehyde  (cytosol)
   Genes: CP170812_1_1243

10. N-Methylhistamine:oxygen oxidoreductase (deaminating) (copper-containing), EC 1.4.3.4
   H2O + O2 + 3-Methylhistamine => NH3 + H2O2 + Methylimidazoleacetaldehyde  (cytosol)
   Genes: CP170812_1_1243

11. 3-Methoxytyramine:oxygen oxidoreductase (deaminating) (copper-containing), EC 1.4.3.4
   H2O + O2 + 3-Methoxytyramine => NH3 + H2O2 + 3-Methoxy-4-hydroxyphenylacetaldehyde  (cytosol)
   Genes: CP170812_1_1243

12. L-Normetanephrine:oxygen oxidoreductase (deaminating) (copper-containing), EC 1.4.3.4
   H2O + O2 + L-Normetanephrine => NH3 + H2O2 + 3-Methoxy-4-hydroxyphenylglycolaldehyde  (cytosol)
   Genes: CP170812_1_1243

13. L-Metanephrine:oxygen oxidoreductase (deaminating) (flavin-containing), EC 1.4.3.4
   H2O + O2 + L-Metanephrine => H2O2 + Methanamine + 3-Methoxy-4-hydroxyphenylglycolaldehyde  (cytosol)
   Genes: CP170812_1_1243

14. 3-Hydroxykynurenamine:oxygen oxidoreductase(deaminating)(flavin-containing), EC 1.4.3.4
   O2 + 3-Hydroxykynurenamine => NH3 + H2O2 + Quinoline-4,8-diol  (cytosol)
   Genes: CP170812_1_1243

15. 5-Hydroxykynurenamine:oxygen oxidoreductase(deaminating)(flavin-containing), EC 1.4.3.4
   O2 + 5-Hydroxykynurenamine => NH3 + H2O2 + Quinoline-4,6-diol  (cytosol)
   Genes: CP170812_1_1243

16. didemethylcitalopram:oxygen oxidoreductase(deaminating)(flavin-containing), EC 1.4.3.4
   H2O + O2 + Didemethylcitalopram => NH3 + H2O2 + Citalopram aldehyde  (cytosol)
   Genes: CP170812_1_1243

17. Citalopram:oxygen oxidoreductase(deaminating)(flavin-containing), EC 1.4.3.4
   H2O + O2 + Citalopram => H2O2 + Citalopram aldehyde + (CH3)2NH  (cytosol)
   Genes: CP170812_1_1243

18. Demethylcitalopram:oxygen oxidoreductase(deaminating)(flavin-containing), EC 1.4.3.4
   H2O + O2 + Demethylcitalopram => H2O2 + Methanamine + Citalopram aldehyde  (cytosol)
   Genes: CP170812_1_1243